Pathway: alpha-Linolenic acid metabolism - Pseudonocardia sp. AL041005-10
KEGG pathway psea00592
Organism: Pseudonocardia sp. AL041005-10 (Prokaryotes > Bacteria > Actinomycetota > Pseudonocardia)
The steps and any description are KEGG's general ones. This genome's genes are matched to them by orthology.
Class: Metabolism > Lipid metabolism

Reactions:
  OPC8-CoA => trans-2-Enoyl-OPC8-CoA. OPC8-CoA + FAD <=> trans-2-Enoyl-OPC8-CoA + FADH2 (R07888, EC 1.3.3.6). Catalysed by acyl-CoA oxidase: WY02_14800.
  3-Oxo-OPC8-CoA => OPC6-CoA. OPC6-CoA + Acetyl-CoA <=> CoA + 3-Oxo-OPC8-CoA (R07891, EC 2.3.1.16). Catalysed by acetyl-CoA acyltransferase: WY02_22790, WY02_09370, WY02_04970.
  OPC6-CoA => trans-2-Enoyl-OPC6-CoA. OPC6-CoA + FAD <=> trans-2-Enoyl-OPC6-CoA + FADH2 (R07892, EC 1.3.3.6). Catalysed by acyl-CoA oxidase: WY02_14800.
  3-Oxo-OPC6-CoA => OPC4-CoA. OPC4-CoA + Acetyl-CoA <=> CoA + 3-Oxo-OPC6-CoA (R07895, EC 2.3.1.16). Catalysed by acetyl-CoA acyltransferase: WY02_22790, WY02_09370, WY02_04970.
  OPC4-CoA => trans-2-Enoyl-OPC4-CoA. OPC4-CoA + FAD <=> trans-2-Enoyl-OPC4-CoA + FADH2 (R07896, EC 1.3.3.6). Catalysed by acyl-CoA oxidase: WY02_14800.
  3-Oxo-OPC4-CoA => (+)-7-Isojasmonic acid CoA. (+)-7-Isojasmonic acid CoA + Acetyl-CoA <=> CoA + 3-Oxo-OPC4-CoA (R07899, EC 2.3.1.16). Catalysed by acetyl-CoA acyltransferase: WY02_22790, WY02_09370, WY02_04970.
